Pathway: Metabolic pathways - Yersinia pestis KIM10+ (biovar Mediaevalis) (part 4 of 8)
KEGG pathway ypk01100
Organism: Yersinia pestis KIM10+ (biovar Mediaevalis) (Prokaryotes > Bacteria > Enterobacteria > Yersinia)
The steps and any description are KEGG's general ones. This genome's genes are matched to them by orthology.

[Aerobactin biosynthesis, lysine => aerobactin (module M00918, complete in this genome)]
Step 2: N6-Hydroxy-L-lysine <=> N6-Acetyl-N6-hydroxy-L-lysine. Acetyl-CoA + N6-Hydroxy-L-lysine <=> CoA + N6-Acetyl-N6-hydroxy-L-lysine (R03168, EC 2.3.1.102). Catalysed by acetyl CoA:N6-hydroxylysine acetyl transferase: iucB (y3382).
Step 3: N6-Acetyl-N6-hydroxy-L-lysine + Citrate <=> N2-Citryl-N6-acetyl-N6-hydroxy-L-lysine. Citrate + N6-Acetyl-N6-hydroxy-L-lysine + ATP <=> N2-Citryl-N6-acetyl-N6-hydroxy-L-lysine + AMP + Diphosphate (R10090, EC 6.3.2.38). Catalysed by N2-citryl-N6-acetyl-N6-hydroxylysine synthase: iucA1 (y3380), iucA2 (y3381).
Step 4: N2-Citryl-N6-acetyl-N6-hydroxy-L-lysine <=> Aerobactin. N2-Citryl-N6-acetyl-N6-hydroxy-L-lysine + N6-Acetyl-N6-hydroxy-L-lysine + ATP <=> Aerobactin + AMP + Diphosphate (R10091, EC 6.3.2.39). Catalysed by aerobactin synthase: iucC (y3383).

[dTDP-D-Fuc4NAc biosynthesis, Glc-1P => dTDP-D-Fuc4NAc (module M01025, complete in this genome)]
Step 1: D-Glucose 1-phosphate <=> dTDP-glucose. dTTP + D-Glucose 1-phosphate <=> Diphosphate + dTDP-glucose (R02328, EC 2.7.7.24). Catalysed by glucose-1-phosphate thymidylyltransferase: rffH (y0367).
Step 2: dTDP-glucose <=> dTDP-4-oxo-6-deoxy-D-glucose. dTDP-glucose <=> dTDP-4-oxo-6-deoxy-D-glucose + H2O (R06513, EC 4.2.1.46). Catalysed by dTDP-glucose 4,6-dehydratase: rffG (y0366).
Step 3: dTDP-4-oxo-6-deoxy-D-glucose <=> dTDP-4-amino-4,6-dideoxy-D-galactose. dTDP-4-amino-4,6-dideoxy-D-galactose + 2-Oxoglutarate <=> dTDP-4-oxo-6-deoxy-D-glucose + L-Glutamate (R04438, EC 2.6.1.59). Catalysed by dTDP-4-amino-4,6-dideoxygalactose transaminase: wecE (y0369).
Step 4: dTDP-4-amino-4,6-dideoxy-D-galactose <=> dTDP-4-acetamido-4,6-dideoxy-alpha-D-galactose. Acetyl-CoA + dTDP-4-amino-4,6-dideoxy-D-galactose <=> CoA + dTDP-4-acetamido-4,6-dideoxy-alpha-D-galactose (R10142, EC 2.3.1.210). Catalysed by dTDP-4-amino-4,6-dideoxy-D-galactose acyltransferase: wecD (y0368).

[Serine biosynthesis, glycerate-3P => serine (module M00020, complete in this genome)]
Step 1: 3-Phospho-D-glycerate <=> 3-Phosphonooxypyruvate. 3-Phospho-D-glycerate + NAD+ <=> 3-Phosphonooxypyruvate + NADH + H+ (R01513, EC 1.1.1.95). Catalysed by D-3-phosphoglycerate dehydrogenase / 2-oxoglutarate reductase: y2896, serA (y3301).
Step 2: 3-Phosphonooxypyruvate <=> O-Phospho-L-serine. O-Phospho-L-serine + 2-Oxoglutarate <=> 3-Phosphonooxypyruvate + L-Glutamate (R04173, EC 2.6.1.52). Catalysed by phosphoserine aminotransferase: serC.
Step 3: O-Phospho-L-serine <=> L-Serine. O-Phospho-L-serine + H2O <=> L-Serine + Orthophosphate (R00582, EC 3.1.3.3). Catalysed by phosphoserine phosphatase: serB (y3738).

[Phenylalanine biosynthesis, chorismate => phenylpyruvate => phenylalanine (module M00024, complete in this genome)]
Step 1: Chorismate <=> Prephenate (R01715, EC 5.4.99.5). Catalysed by chorismate mutase: y2828; chorismate mutase / prephenate dehydrogenase: tyrA (y0904).
Step 2: Prephenate <=> Phenylpyruvate. Prephenate <=> Phenylpyruvate + H2O + CO2 (R01373, EC 4.2.1.51, 4.2.1.91). Catalysed by cyclohexadienyl dehydratase: y0847.
Step 3: Phenylpyruvate <=> L-Phenylalanine. L-Phenylalanine + 2-Oxoglutarate <=> Phenylpyruvate + L-Glutamate (R00694, EC 2.6.1.1, 2.6.1.57, 2.6.1.9). Catalysed by aspartate aminotransferase: aspC (y2760); histidinol-phosphate aminotransferase: hisC; aromatic-amino-acid transaminase: tyrB (y0579).

[Tyrosine biosynthesis, chorismate => HPP => tyrosine (module M00025, complete in this genome)]
Step 1: Chorismate <=> Prephenate. Reaction R01715 (y2828, tyrA), as in step 1 of module M00024.
Step 2: Prephenate <=> 3-(4-Hydroxyphenyl)pyruvate. Prephenate + NAD+ <=> 3-(4-Hydroxyphenyl)pyruvate + CO2 + NADH + H+ (R01728, EC 1.3.1.12). Catalysed by chorismate mutase / prephenate dehydrogenase: tyrA.
Step 3: 3-(4-Hydroxyphenyl)pyruvate <=> L-Tyrosine. L-Tyrosine + 2-Oxoglutarate <=> 3-(4-Hydroxyphenyl)pyruvate + L-Glutamate (R00734, EC 2.6.1.1, 2.6.1.57, 2.6.1.9). Catalysed by aspartate aminotransferase: aspC; histidinol-phosphate aminotransferase: hisC; aromatic-amino-acid transaminase: tyrB.

[Proline biosynthesis, glutamate => proline (module M00015, complete in this genome)]
Step 1: L-Glutamate <=> L-Glutamyl 5-phosphate. ATP + L-Glutamate <=> ADP + L-Glutamyl 5-phosphate (R00239, EC 2.7.2.11). Catalysed by glutamate 5-kinase: proB (y0966).
Step 2: L-Glutamyl 5-phosphate <=> L-Glutamate 5-semialdehyde. L-Glutamate 5-semialdehyde + Orthophosphate + NADP+ <=> L-Glutamyl 5-phosphate + NADPH + H+ (R03313, EC 1.2.1.41). Catalysed by glutamate-5-semialdehyde dehydrogenase: proA (y0967).
Step 3: L-Glutamate 5-semialdehyde <=> (S)-1-Pyrroline-5-carboxylate. L-Glutamate 5-semialdehyde <=> (S)-1-Pyrroline-5-carboxylate + H2O (R03314). Non-enzymatic.
Step 4: (S)-1-Pyrroline-5-carboxylate <=> L-Proline. L-Proline + NADP+ <=> (S)-1-Pyrroline-5-carboxylate + NADPH + H+ (R01251, EC 1.5.1.2). Catalysed by pyrroline-5-carboxylate reductase: proC (y3328).

[Phosphatidylethanolamine (PE) biosynthesis, PA => PS => PE (module M00093, complete in this genome)]
Step 1: Phosphatidate <=> CDP-diacylglycerol. CTP + Phosphatidate <=> Diphosphate + CDP-diacylglycerol (R01799, EC 2.7.7.41). Catalysed by phosphatidate cytidylyltransferase: y1116, cdsA (y3129).
Step 2: CDP-diacylglycerol <=> Phosphatidylserine. CDP-diacylglycerol + L-Serine <=> CMP + Phosphatidylserine (R01800, EC 2.7.8.8). Catalysed by CDP-diacylglycerol---serine O-phosphatidyltransferase: pssA (y0916).
Step 3: Phosphatidylserine <=> Phosphatidylethanolamine. Phosphatidylserine <=> Phosphatidylethanolamine + CO2 (R02055, EC 4.1.1.65). Catalysed by phosphatidylserine decarboxylase: psd (y0620).

[Arginine biosynthesis, ornithine => arginine (module M00844, complete in this genome)]
Step 1: Carbamoyl phosphate + L-Ornithine <=> L-Citrulline. Carbamoyl phosphate + L-Ornithine <=> Orthophosphate + L-Citrulline (R01398, EC 2.1.3.3). Catalysed by ornithine carbamoyltransferase: argI (y0740).
Step 2: L-Citrulline + L-Aspartate <=> N-(L-Arginino)succinate. ATP + L-Citrulline + L-Aspartate <=> AMP + Diphosphate + N-(L-Arginino)succinate (R01954, EC 6.3.4.5). Catalysed by argininosuccinate synthase: argG (y2595).
Step 3: N-(L-Arginino)succinate <=> L-Arginine + Fumarate. N-(L-Arginino)succinate <=> Fumarate + L-Arginine (R01086, EC 4.3.2.1). Catalysed by argininosuccinate lyase: argH (y0312).

[GDP-Man biosynthesis, Fru-6P => GDP-Man (module M01000, complete in this genome)]
Step 1: D-Fructose 6-phosphate <=> D-Mannose 6-phosphate. D-Mannose 6-phosphate <=> D-Fructose 6-phosphate (R00772, EC 5.3.1.8). Catalysed by mannose-6-phosphate isomerase: manA (y2105).
Step 2: D-Mannose 6-phosphate <=> D-Mannose 1-phosphate (R01818, EC 5.4.2.8). Catalysed by phosphomannomutase: cpsG (y1083), cpsG (y1710).
Step 3: D-Mannose 1-phosphate <=> GDP-mannose. GTP + D-Mannose 1-phosphate <=> Diphosphate + GDP-mannose (R00885, EC 2.7.7.13). Catalysed by mannose-1-phosphate guanylyltransferase: cpsB (y1081).

[Cysteine biosynthesis, serine => cysteine (module M00021, complete in this genome)]
Step 1: L-Serine <=> O-Acetyl-L-serine. L-Serine + Acetyl-CoA <=> O-Acetyl-L-serine + CoA (R00586, EC 2.3.1.30). Catalysed by serine O-acetyltransferase: cysE (y0072).
Step 2: O-Acetyl-L-serine + Hydrogen sulfide <=> L-Cysteine. O-Acetyl-L-serine + Hydrogen sulfide <=> L-Cysteine + Acetate (R00897, EC 2.5.1.47). Catalysed by cysteine synthase: y1037, cysK (y1489), cysK (y4039).

[Glutathione biosynthesis, glutamate => glutathione (module M00118, complete in this genome)]
Step 1: L-Glutamate <=> gamma-L-Glutamyl-L-cysteine. ATP + L-Glutamate + L-Cysteine <=> ADP + Orthophosphate + gamma-L-Glutamyl-L-cysteine (R00894, EC 6.3.2.2). Catalysed by glutamate---cysteine ligase: gshA (y0887).
Step 2: gamma-L-Glutamyl-L-cysteine <=> Glutathione. ATP + gamma-L-Glutamyl-L-cysteine + Glycine <=> ADP + Orthophosphate + Glutathione (R00497, EC 6.3.2.3). Catalysed by glutathione synthase: gshB (y3321).

[UDP-Gal biosynthesis, Gal => UDP-Gal (module M00554, complete in this genome)]
Step 1: alpha-D-Galactose <=> alpha-D-Galactose 1-phosphate. ATP + alpha-D-Galactose <=> ADP + alpha-D-Galactose 1-phosphate (R01092, EC 2.7.1.6). Catalysed by galactokinase: galK (y3045).
Step 2: alpha-D-Galactose 1-phosphate <=> UDP-alpha-D-galactose. UDP-glucose + alpha-D-Galactose 1-phosphate <=> D-Glucose 1-phosphate + UDP-alpha-D-galactose (R00955, EC 2.7.7.12). Catalysed by UDPglucose--hexose-1-phosphate uridylyltransferase: galT (y3044).

[Phosphate acetyltransferase-acetate kinase pathway, acetyl-CoA => acetate (module M00579, complete in this genome)]
Step 1: Acetyl-CoA <=> Acetyl phosphate. Acetyl-CoA + Orthophosphate <=> CoA + Acetyl phosphate (R00230, EC 2.3.1.8). Catalysed by phosphate acetyltransferase: pta (y1620).
Step 2: Acetyl phosphate <=> Acetate. ATP + Acetate <=> ADP + Acetyl phosphate (R00315, EC 2.7.2.1). Catalysed by acetate kinase: ackA (y1622).

[Glycogen degradation, glycogen => glucose-6P (module M00855, complete in this genome)]
Step 1: Starch <=> D-Glucose 1-phosphate. Starch + Orthophosphate <=> Amylose + D-Glucose 1-phosphate (R02111, EC 2.4.1.1). Catalysed by glycogen phosphorylase: glgP (y3890); 4-alpha-glucanotransferase: malQ (y3902); glycogen debranching enzyme: glgX (y3887).
Step 2: D-Glucose 1-phosphate <=> D-Glucose 6-phosphate (R08639, EC 5.4.2.2). Catalysed by phosphoglucomutase: pgm (y1258).

[Proline degradation, proline => glutamate (module M00970, complete in this genome)]
Step 1: L-Proline <=> (S)-1-Pyrroline-5-carboxylate. L-Proline + Quinone <=> (S)-1-Pyrroline-5-carboxylate + Hydroquinone (R01253, EC 1.5.5.2). Catalysed by RHH-type transcriptional regulator, proline utilization regulon repressor / proline dehydrogenase / delta 1-pyrroline-5-carboxylate dehydrogenase: putA (y2455).
Step 2: (S)-1-Pyrroline-5-carboxylate <=> L-Glutamate 5-semialdehyde. L-Glutamate 5-semialdehyde <=> (S)-1-Pyrroline-5-carboxylate + H2O (R03314). Non-enzymatic.
Step 3: L-Glutamate 5-semialdehyde <=> L-Glutamate. L-Glutamate 5-semialdehyde + NADP+ + H2O <=> L-Glutamate + NADPH + H+ (R13148, EC 1.2.1.88). Catalysed by RHH-type transcriptional regulator, proline utilization regulon repressor / proline dehydrogenase / delta 1-pyrroline-5-carboxylate dehydrogenase: putA.

[UDP-ManNAcA biosynthesis, UDP-GlcNAc => UDP-ManNAcA (module M01014, complete in this genome)]
Step 1: UDP-N-acetyl-alpha-D-glucosamine <=> UDP-N-acetyl-D-mannosamine (R00420, EC 5.1.3.14). Catalysed by UDP-N-acetylglucosamine 2-epimerase (non-hydrolysing): wecB (y0364).
Step 2: UDP-N-acetyl-D-mannosamine <=> UDP-N-acetyl-D-mannosaminouronate. UDP-N-acetyl-D-mannosamine + 2 NAD+ + H2O <=> UDP-N-acetyl-D-mannosaminouronate + 2 NADH + 2 H+ (R03317, EC 1.1.1.336). Catalysed by UDP-N-acetyl-D-mannosaminuronic acid dehydrogenase: wecC (y0365).

[Reductive pentose phosphate cycle (Calvin cycle) (module M00165, partly present)]
Step 1: CO2 + D-Ribulose 1,5-bisphosphate <=> 3-Phospho-D-glycerate. Reaction R00024. No gene is listed for this step.
Step 2: 3-Phospho-D-glycerate <=> 3-Phospho-D-glyceroyl phosphate. Reaction R01512 (pgk), as in step 7 of module M00001.
Step 3: 3-Phospho-D-glyceroyl phosphate <=> D-Glyceraldehyde 3-phosphate. Reaction R01061 (gapA), as in step 6 of module M00001.
Step 4: D-Glyceraldehyde 3-phosphate <=> Glycerone phosphate. Reaction R01015 (tpiA), as in step 5 of module M00001.
Step 5: D-Glyceraldehyde 3-phosphate + Glycerone phosphate <=> D-Fructose 1,6-bisphosphate. Reaction R01068 (fba, y3869), as in step 4 of module M00001.
Step 6: D-Fructose 1,6-bisphosphate <=> D-Fructose 6-phosphate. Reaction R00762 (glpX, fbp), as in step 8 of module M00003.
Step 7: D-Fructose 6-phosphate + D-Glyceraldehyde 3-phosphate <=> D-Erythrose 4-phosphate + D-Xylulose 5-phosphate. Reaction R01067 (tktA), as in step 8 of module M00004.
Step 8: D-Erythrose 4-phosphate + Glycerone phosphate <=> Sedoheptulose 1,7-bisphosphate. Sedoheptulose 1,7-bisphosphate <=> Glycerone phosphate + D-Erythrose 4-phosphate (R01829, EC 4.1.2.13). Catalysed by fructose-bisphosphate aldolase, class II: fba, y3869.
Step 9: From the product of step 7: D-Erythrose 4-phosphate + D-Fructose 6-phosphate <=> Sedoheptulose 7-phosphate + D-Glyceraldehyde 3-phosphate. Reaction R08575 (talB), as in step 7 of module M00004.
Step 10: From the product of step 8: Sedoheptulose 1,7-bisphosphate <=> Sedoheptulose 7-phosphate. Reaction R01845. No gene is listed for this step.
Step 11: Sedoheptulose 7-phosphate + D-Glyceraldehyde 3-phosphate <=> D-Ribose 5-phosphate + D-Xylulose 5-phosphate. Reaction R01641 (tktA), as in step 6 of module M00004.
Step 12: D-Ribose 5-phosphate <=> D-Ribulose 5-phosphate. Reaction R01056 (y2892, rpiA, rpiB), as in step 5 of module M00004.
Step 13: From the product of step 11: D-Xylulose 5-phosphate <=> D-Ribulose 5-phosphate. Reaction R01529 (rpe), as in step 4 of module M00004.
Step 14: D-Ribulose 5-phosphate <=> D-Ribulose 1,5-bisphosphate. ATP + D-Ribulose 5-phosphate <=> ADP + D-Ribulose 1,5-bisphosphate (R01523, EC 2.7.1.19). Catalysed by phosphoribulokinase: prkB (y3959).

[Reductive citrate cycle (Arnon-Buchanan cycle) (module M00173, partly present)]
Step 1: Acetyl-CoA <=> Pyruvate. Reaction R01196 (y1999), as in the alternative to steps 1-3 of module M00307. Alternatively: Reaction R10866 (y1999), as in the alternative to steps 1-3 of module M00307.
Step 2: Pyruvate <=> Phosphoenolpyruvate. ATP + Pyruvate + H2O <=> AMP + Phosphoenolpyruvate + Orthophosphate (R00199, EC 2.7.9.2). Catalysed by pyruvate, water dikinase: ppsA (y1930).
Step 3: Phosphoenolpyruvate <=> Oxaloacetate. Orthophosphate + Oxaloacetate <=> H2O + Phosphoenolpyruvate + CO2 (R00345, EC 4.1.1.31). Catalysed by phosphoenolpyruvate carboxylase: ppc (y0308).
Step 4: Oxaloacetate <=> (S)-Malate. Reaction R00342 (mdh), as in step 10 of module M00009.
Step 5: (S)-Malate <=> Fumarate. Reaction R01082 (fumA, fumC), as in step 9 of module M00009.
Step 6: Fumarate <=> Succinate. Reaction R02164 (sdhA, sdhB, sdhC, sdhD, frdA, frdB, frdC, frdD), as in step 8 of module M00009.
Step 7: Succinate <=> Succinyl-CoA. Reaction R00405 (sucD, sucC), as in step 7 of module M00009.
Step 8: Succinyl-CoA <=> 2-Oxoglutarate. Reaction R01197. No gene is listed for this step.
Step 9: 2-Oxoglutarate <=> Isocitrate. Reaction R00267 (icdA), as in step 3 of module M00009.
Step 10: Isocitrate <=> cis-Aconitate. Reaction R01900 (acnB, acnA), as in step 2 of module M00009.
Step 11: cis-Aconitate <=> Citrate. Reaction R01325 (acnB, acnA), as in step 2 of module M00009.
Step 12: Citrate <=> (3S)-Citryl-CoA. Reaction R01322. No gene is listed for this step.
Step 13: (3S)-Citryl-CoA <=> Oxaloacetate + Acetyl-CoA. Reaction R00354. No gene is listed for this step.

[KDO2-lipid A biosynthesis, Raetz pathway, LpxL-LpxM type (module M00060, partly present)]
Step 1: UDP-N-acetyl-alpha-D-glucosamine <=> UDP-3-O-(3-hydroxytetradecanoyl)-N-acetylglucosamine. (3R)-3-Hydroxytetradecanoyl-[acyl-carrier protein] + UDP-N-acetyl-alpha-D-glucosamine <=> Acyl-carrier protein + UDP-3-O-(3-hydroxytetradecanoyl)-N-acetylglucosamine (R04567, EC 2.3.1.129). Catalysed by UDP-N-acetylglucosamine acyltransferase: lpxA (y3123).
Step 2: UDP-3-O-(3-hydroxytetradecanoyl)-N-acetylglucosamine <=> UDP-3-O-(3-hydroxytetradecanoyl)-D-glucosamine. UDP-3-O-(3-hydroxytetradecanoyl)-N-acetylglucosamine + H2O <=> UDP-3-O-(3-hydroxytetradecanoyl)-D-glucosamine + Acetate (R04587, EC 3.5.1.108). Catalysed by UDP-3-O-[3-hydroxymyristoyl] N-acetylglucosamine deacetylase: lpxC (y3620).
Step 3: UDP-3-O-(3-hydroxytetradecanoyl)-D-glucosamine <=> UDP-2,3-bis(3-hydroxytetradecanoyl)glucosamine. UDP-3-O-(3-hydroxytetradecanoyl)-D-glucosamine + (3R)-3-Hydroxytetradecanoyl-[acyl-carrier protein] <=> UDP-2,3-bis(3-hydroxytetradecanoyl)glucosamine + Acyl-carrier protein (R04550, EC 2.3.1.191). Catalysed by UDP-3-O-[3-hydroxymyristoyl] glucosamine N-acyltransferase: lpxD (y3125).
Step 4: UDP-2,3-bis(3-hydroxytetradecanoyl)glucosamine <=> Lipid X. UDP-2,3-bis(3-hydroxytetradecanoyl)glucosamine + H2O <=> UMP + Lipid X (R04549, EC 3.6.1.54). Catalysed by UDP-2,3-diacylglucosamine hydrolase: y1105.
Step 5: UDP-2,3-bis(3-hydroxytetradecanoyl)glucosamine + Lipid X <=> Lipid A disaccharide. UDP-2,3-bis(3-hydroxytetradecanoyl)glucosamine + Lipid X <=> UDP + Lipid A disaccharide (R04606, EC 2.4.1.182). Catalysed by lipid-A-disaccharide synthase: lpxB (y3122).
Step 6: Lipid A disaccharide <=> 2,3,2'3'-Tetrakis(3-hydroxytetradecanoyl)-D-glucosaminyl-1,6-beta-D-glucosamine 1,4'-bisphosphate. ATP + Lipid A disaccharide <=> ADP + 2,3,2'3'-Tetrakis(3-hydroxytetradecanoyl)-D-glucosaminyl-1,6-beta-D-glucosamine 1,4'-bisphosphate (R04657, EC 2.7.1.130). Catalysed by tetraacyldisaccharide 4'-kinase: y2776.
Step 7: 2,3,2'3'-Tetrakis(3-hydroxytetradecanoyl)-D-glucosaminyl-1,6-beta-D-glucosamine 1,4'-bisphosphate <=> 3-Deoxy-D-manno-octulosonyl-lipid IV(A). 2,3,2'3'-Tetrakis(3-hydroxytetradecanoyl)-D-glucosaminyl-1,6-beta-D-glucosamine 1,4'-bisphosphate + CMP-3-deoxy-D-manno-octulosonate <=> 3-Deoxy-D-manno-octulosonyl-lipid IV(A) + CMP (R04658, EC 2.4.99.12). Catalysed by 3-deoxy-D-manno-octulosonic-acid transferase: kdtA (y0086).
Step 8: 3-Deoxy-D-manno-octulosonyl-lipid IV(A) <=> KDO2-lipid IVA. 3-Deoxy-D-manno-octulosonyl-lipid IV(A) + CMP-3-deoxy-D-manno-octulosonate <=> KDO2-lipid IVA + CMP (R05074, EC 2.4.99.13). Catalysed by 3-deoxy-D-manno-octulosonic-acid transferase: kdtA.
Step 9: KDO2-lipid IVA <=> Lauroyl-KDO2-lipid IV(A). Reaction R05146. No gene is listed for this step.
Step 10: Lauroyl-KDO2-lipid IV(A) <=> KDO2-lipid A. Tetradecanoyl-[acp] + Lauroyl-KDO2-lipid IV(A) <=> KDO2-lipid A + Acyl-carrier protein (R05075, EC 2.3.1.243). Catalysed by lauroyl-Kdo2-lipid IVA myristoyltransferase: msbB (y2247).

[Methionine biosynthesis, aspartate => homoserine => methionine (module M00017, partly present)]
Step 1: L-Aspartate <=> 4-Phospho-L-aspartate. Reaction R00480 (lysC, thrA, metL), as in step 1 of module M00016.
Step 2: 4-Phospho-L-aspartate <=> L-Aspartate 4-semialdehyde. Reaction R02291 (asd), as in step 2 of module M00016.
Step 3: L-Aspartate 4-semialdehyde <=> L-Homoserine. Reaction R01773 (thrA, metL), as in step 3 of module M00018. Alternatively: Reaction R01775 (thrA, metL), as in step 3 of module M00018.
Step 4: L-Homoserine <=> O-Succinyl-L-homoserine. Succinyl-CoA + L-Homoserine <=> CoA + O-Succinyl-L-homoserine (R01777, EC 2.3.1.46). Catalysed by homoserine O-succinyltransferase/O-acetyltransferase: metA (y0013).
Step 5: O-Succinyl-L-homoserine <=> L-Cystathionine. Reaction R03260. No gene is listed for this step.
Step 6: From the product of step 3: L-Homoserine <=> O-Phospho-L-homoserine. Reaction R01771 (thrB), as in step 4 of module M00018.
Step 7: O-Phospho-L-homoserine <=> L-Cystathionine. Reaction R13363. No gene is listed for this step.
Step 8: L-Cystathionine <=> L-Homocysteine. L-Cystathionine + H2O <=> L-Homocysteine + Ammonia + Pyruvate (R01286, EC 4.4.1.13). Catalysed by cysteine-S-conjugate beta-lyase: metC (y0538), metC (y3496); cysteine-S-conjugate beta-lyase: y1475.
Step 9: L-Homocysteine <=> L-Methionine. 5-Methyltetrahydrofolate + L-Homocysteine <=> Tetrahydrofolate + L-Methionine (R00946, EC 2.1.1.13). Catalysed by 5-methyltetrahydrofolate--homocysteine methyltransferase: metH (y0020). Alternatively: 5-Methyltetrahydropteroyltri-L-glutamate + L-Homocysteine <=> Tetrahydropteroyltri-L-glutamate + L-Methionine (R04405, EC 2.1.1.14). Catalysed by 5-methyltetrahydropteroyltriglutamate--homocysteine methyltransferase: metE (y0442).

[Thiamine biosynthesis, prokaryotes, AIR (+ DXP/tyrosine) => TMP/TPP (module M00127, partly present)]
Step 1: Sulfur-carrier protein <=> Adenylyl-[sulfur-carrier protein]. Sulfur-carrier protein + ATP <=> Adenylyl-[sulfur-carrier protein] + Diphosphate (R07459, EC 2.7.7.73). Catalysed by sulfur carrier protein ThiS adenylyltransferase: thiF (y0489).
Step 2: Adenylyl-[sulfur-carrier protein] <=> Thiocarboxy-[sulfur-carrier protein]. [Enzyme]-S-sulfanylcysteine + Adenylyl-[sulfur-carrier protein] + Reduced acceptor <=> AMP + Thiocarboxy-[sulfur-carrier protein] + [Enzyme]-cysteine + Acceptor (R07461, EC 2.8.1.4). Catalysed by tRNA uracil 4-sulfurtransferase: y1012.
Step 3: New starting compound: L-Tyrosine <=> Iminoglycine. L-Tyrosine + S-Adenosyl-L-methionine + Reduced acceptor <=> Iminoglycine + 4-Cresol + 5'-Deoxyadenosine + L-Methionine + Acceptor (R10246, EC 4.1.99.19). Catalysed by 2-iminoacetate synthase: thiH (y0487).
Step 4: 1-Deoxy-D-xylulose 5-phosphate + Iminoglycine + Thiocarboxy-[sulfur-carrier protein] <=> 2-[(2R,5Z)-2-Carboxy-4-methylthiazol-5(2H)-ylidene]ethyl phosphate. 1-Deoxy-D-xylulose 5-phosphate + Iminoglycine + Thiocarboxy-[sulfur-carrier protein] <=> 2-[(2R,5Z)-2-Carboxy-4-methylthiazol-5(2H)-ylidene]ethyl phosphate + Sulfur-carrier protein + 2 H2O (R10247, EC 2.8.1.10). Catalysed by thiazole synthase: thiG (y0488).
Step 5: 2-[(2R,5Z)-2-Carboxy-4-methylthiazol-5(2H)-ylidene]ethyl phosphate <=> 2-(2-Carboxy-4-methylthiazol-5-yl)ethyl phosphate. Reaction R09977. No gene is listed for this step.
Step 6: New starting compound: Aminoimidazole ribotide <=> 4-Amino-2-methyl-5-(phosphooxymethyl)pyrimidine. Aminoimidazole ribotide + S-Adenosyl-L-methionine <=> 4-Amino-2-methyl-5-(phosphooxymethyl)pyrimidine + 5'-Deoxyadenosine + L-Methionine + Formate + CO (R03472, EC 4.1.99.17). Catalysed by phosphomethylpyrimidine synthase: thiC (y0491).
Step 7: 4-Amino-2-methyl-5-(phosphooxymethyl)pyrimidine <=> 4-Amino-5-hydroxymethyl-2-methylpyrimidine diphosphate. ATP + 4-Amino-2-methyl-5-(phosphooxymethyl)pyrimidine <=> ADP + 4-Amino-5-hydroxymethyl-2-methylpyrimidine diphosphate (R04509, EC 2.7.4.7). Catalysed by hydroxymethylpyrimidine/phosphomethylpyrimidine kinase: thiD (y1373).
Step 8: 4-Amino-5-hydroxymethyl-2-methylpyrimidine diphosphate + 2-(2-Carboxy-4-methylthiazol-5-yl)ethyl phosphate <=> Thiamin monophosphate. 4-Amino-5-hydroxymethyl-2-methylpyrimidine diphosphate + 2-(2-Carboxy-4-methylthiazol-5-yl)ethyl phosphate <=> Thiamin monophosphate + Diphosphate + CO2 (R10712, EC 2.5.1.3). Catalysed by thiamine-phosphate pyrophosphorylase: thiE (y0490).
Step 9: Thiamin monophosphate <=> Thiamin diphosphate. ATP + Thiamin monophosphate <=> ADP + Thiamin diphosphate (R00617, EC 2.7.4.16). Catalysed by thiamine-monophosphate kinase: thiL (y1003).

[C5 isoprenoid biosynthesis, non-mevalonate pathway (module M00096, partly present)]
Step 1: D-Glyceraldehyde 3-phosphate + Pyruvate <=> 1-Deoxy-D-xylulose 5-phosphate. Pyruvate + D-Glyceraldehyde 3-phosphate <=> 1-Deoxy-D-xylulose 5-phosphate + CO2 (R05636, EC 2.2.1.7). Catalysed by 1-deoxy-D-xylulose-5-phosphate synthase: dxs (y1008).
Step 2: 1-Deoxy-D-xylulose 5-phosphate <=> 2-C-Methyl-D-erythritol 4-phosphate. 2-C-Methyl-D-erythritol 4-phosphate + NADP+ <=> 1-Deoxy-D-xylulose 5-phosphate + NADPH + H+ (R05688, EC 1.1.1.267). Catalysed by 1-deoxy-D-xylulose-5-phosphate reductoisomerase: y3131.
Step 3: 2-C-Methyl-D-erythritol 4-phosphate <=> 4-(Cytidine 5'-diphospho)-2-C-methyl-D-erythritol. 2-C-Methyl-D-erythritol 4-phosphate + CTP <=> 4-(Cytidine 5'-diphospho)-2-C-methyl-D-erythritol + Diphosphate (R05633, EC 2.7.7.60). Catalysed by 2-C-methyl-D-erythritol 4-phosphate cytidylyltransferase: y0828.
Step 4: 4-(Cytidine 5'-diphospho)-2-C-methyl-D-erythritol <=> 2-Phospho-4-(cytidine 5'-diphospho)-2-C-methyl-D-erythritol. 4-(Cytidine 5'-diphospho)-2-C-methyl-D-erythritol + ATP <=> 2-Phospho-4-(cytidine 5'-diphospho)-2-C-methyl-D-erythritol + ADP (R05634, EC 2.7.1.148). Catalysed by 4-diphosphocytidyl-2-C-methyl-D-erythritol kinase: y2293.
Step 5: 2-Phospho-4-(cytidine 5'-diphospho)-2-C-methyl-D-erythritol <=> 2-C-Methyl-D-erythritol 2,4-cyclodiphosphate. 2-Phospho-4-(cytidine 5'-diphospho)-2-C-methyl-D-erythritol <=> 2-C-Methyl-D-erythritol 2,4-cyclodiphosphate + CMP (R05637, EC 4.6.1.12). Catalysed by 2-C-methyl-D-erythritol 2,4-cyclodiphosphate synthase: y0829.
Step 6: 2-C-Methyl-D-erythritol 2,4-cyclodiphosphate <=> 1-Hydroxy-2-methyl-2-butenyl 4-diphosphate. 2-C-Methyl-D-erythritol 2,4-cyclodiphosphate + 2 Reduced ferredoxin <=> 1-Hydroxy-2-methyl-2-butenyl 4-diphosphate + H2O + 2 Oxidized ferredoxin (R08689, EC 1.17.7.1). Catalysed by (E)-4-hydroxy-3-methylbut-2-enyl-diphosphate synthase: gcpE (y1353). Alternatively: 1-Hydroxy-2-methyl-2-butenyl 4-diphosphate + H2O + Oxidized flavodoxin <=> 2-C-Methyl-D-erythritol 2,4-cyclodiphosphate + Reduced flavodoxin (R10859, EC 1.17.7.3). Catalysed by (E)-4-hydroxy-3-methylbut-2-enyl-diphosphate synthase: gcpE.
Step 7: 1-Hydroxy-2-methyl-2-butenyl 4-diphosphate <=> Isopentenyl diphosphate. 1-Hydroxy-2-methyl-2-butenyl 4-diphosphate + 2 Reduced ferredoxin + 2 H+ <=> Isopentenyl diphosphate + 2 Oxidized ferredoxin + H2O (R05884, EC 1.17.7.4). Catalysed by 4-hydroxy-3-methylbut-2-en-1-yl diphosphate reductase: lytB (y3697).
Step 8: Isopentenyl diphosphate <=> Dimethylallyl diphosphate. Reaction R01123. No gene is listed for this step.

[Pimeloyl-ACP biosynthesis, BioC-BioH pathway, malonyl-ACP => pimeloyl-ACP (module M00572, partly present)]
Step 1: Malonyl-[acyl-carrier protein] <=> Malonyl-[acp] methyl ester. S-Adenosyl-L-methionine + Malonyl-[acyl-carrier protein] <=> S-Adenosyl-L-homocysteine + Malonyl-[acp] methyl ester (R09543, EC 2.1.1.197). Catalysed by malonyl-CoA O-methyltransferase: bioC (y3029).
Step 2: Malonyl-[acp] methyl ester <=> 3-Ketoglutaryl-[acp] methyl ester. Malonyl-[acp] methyl ester + Malonyl-[acyl-carrier protein] <=> 3-Ketoglutaryl-[acp] methyl ester + CO2 + Acyl-carrier protein (R10115, EC 2.3.1.179, 2.3.1.41). Catalysed by 3-oxoacyl-[acyl-carrier-protein] synthase I: fabB, fabF; 3-oxoacyl-[acyl-carrier-protein] synthase II: fabF.
Step 3: 3-Ketoglutaryl-[acp] methyl ester <=> 3-Hydroxyglutaryl-[acp] methyl ester. 3-Ketoglutaryl-[acp] methyl ester + NADPH + H+ <=> 3-Hydroxyglutaryl-[acp] methyl ester + NADP+ (R10116, EC 1.1.1.100). Catalysed by 3-oxoacyl-[acyl-carrier protein] reductase: fabG.
Step 4: 3-Hydroxyglutaryl-[acp] methyl ester <=> Enoylglutaryl-[acp] methyl ester. 3-Hydroxyglutaryl-[acp] methyl ester <=> Enoylglutaryl-[acp] methyl ester + H2O (R10117, EC 4.2.1.59). Catalysed by 3-hydroxyacyl-[acyl-carrier-protein] dehydratase: fabZ.
Step 5: Enoylglutaryl-[acp] methyl ester <=> Glutaryl-[acp] methyl ester. Reaction R10118. No gene is listed for this step.
Step 6: Glutaryl-[acp] methyl ester <=> 3-Ketopimeloyl-[acp] methyl ester. Glutaryl-[acp] methyl ester + Malonyl-[acyl-carrier protein] <=> 3-Ketopimeloyl-[acp] methyl ester + CO2 + Acyl-carrier protein (R10119, EC 2.3.1.179, 2.3.1.41). Catalysed by 3-oxoacyl-[acyl-carrier-protein] synthase I: fabB, fabF; 3-oxoacyl-[acyl-carrier-protein] synthase II: fabF.
Step 7: 3-Ketopimeloyl-[acp] methyl ester <=> 3-Hydroxypimeloyl-[acp] methyl ester. 3-Ketopimeloyl-[acp] methyl ester + NADPH + H+ <=> 3-Hydroxypimeloyl-[acp] methyl ester + NADP+ (R10120, EC 1.1.1.100). Catalysed by 3-oxoacyl-[acyl-carrier protein] reductase: fabG.
Step 8: 3-Hydroxypimeloyl-[acp] methyl ester <=> Enoylpimeloyl-[acp] methyl ester. 3-Hydroxypimeloyl-[acp] methyl ester <=> Enoylpimeloyl-[acp] methyl ester + H2O (R10121, EC 4.2.1.59). Catalysed by 3-hydroxyacyl-[acyl-carrier-protein] dehydratase: fabZ.
Step 9: Enoylpimeloyl-[acp] methyl ester <=> Pimeloyl-[acyl-carrier protein] methyl ester. Reaction R10122. No gene is listed for this step.
Step 10: Pimeloyl-[acyl-carrier protein] methyl ester <=> Pimeloyl-[acyl-carrier protein]. Pimeloyl-[acyl-carrier protein] methyl ester + H2O <=> Pimeloyl-[acyl-carrier protein] + Methanol (R09725, EC 3.1.1.85). Catalysed by pimeloyl-[acyl-carrier protein] methyl ester esterase: bioH (y3908).

[Tryptophan biosynthesis, chorismate => tryptophan (module M00023, partly present)]
Step 1: Chorismate <=> Anthranilate. Chorismate + Ammonia <=> Anthranilate + Pyruvate + H2O (R00985, EC 4.1.3.27). Catalysed by anthranilate synthase component I: trpE (y2051). Alternatively: Chorismate + L-Glutamine <=> Anthranilate + Pyruvate + L-Glutamate (R00986, EC 4.1.3.27). Catalysed by anthranilate synthase component I: trpE.
Step 2: Anthranilate <=> N-(5-Phospho-D-ribosyl)anthranilate. Reaction R01073. No gene is listed for this step.
Step 3: N-(5-Phospho-D-ribosyl)anthranilate <=> 1-(2-Carboxyphenylamino)-1-deoxy-D-ribulose 5-phosphate (R03509, EC 5.3.1.24). Catalysed by indole-3-glycerol phosphate synthase / phosphoribosylanthranilate isomerase: trpC (y2049).
Step 4: 1-(2-Carboxyphenylamino)-1-deoxy-D-ribulose 5-phosphate <=> Indoleglycerol phosphate. 1-(2-Carboxyphenylamino)-1-deoxy-D-ribulose 5-phosphate <=> Indoleglycerol phosphate + CO2 + H2O (R03508, EC 4.1.1.48). Catalysed by indole-3-glycerol phosphate synthase / phosphoribosylanthranilate isomerase: trpC.
Step 5: Indoleglycerol phosphate <=> L-Tryptophan. L-Serine + Indoleglycerol phosphate <=> L-Tryptophan + D-Glyceraldehyde 3-phosphate + H2O (R02722, EC 4.2.1.20). Catalysed by tryptophan synthase alpha chain: trpA (y2047); tryptophan synthase beta chain: trpB (y2048).

[CDP-Tyv biosynthesis, Glc-1P => CDP-Par => CDP-Tyv (module M01029, partly present)]
Step 1: D-Glucose 1-phosphate <=> CDP-glucose. CTP + D-Glucose 1-phosphate <=> Diphosphate + CDP-glucose (R00956, EC 2.7.7.33). Catalysed by glucose-1-phosphate cytidylyltransferase: y1068.
Step 2: CDP-glucose <=> CDP-4-dehydro-6-deoxy-D-glucose. CDP-glucose <=> CDP-4-dehydro-6-deoxy-D-glucose + H2O (R02426, EC 4.2.1.45). Catalysed by CDP-glucose 4,6-dehydratase: y1069.
Step 3: CDP-4-dehydro-6-deoxy-D-glucose <=> CDP-4-dehydro-3,6-dideoxy-D-glucose. CDP-4-dehydro-3,6-dideoxy-D-glucose + NAD+ + H2O <=> CDP-4-dehydro-6-deoxy-D-glucose + NADH + H+ (R03391, EC 1.17.1.1). Catalysed by CDP-4-dehydro-6-deoxyglucose reductase, E3: ascD (y1067); CDP-4-dehydro-6-deoxyglucose reductase, E1: y1070. Alternatively: CDP-4-dehydro-3,6-dideoxy-D-glucose + NADP+ + H2O <=> CDP-4-dehydro-6-deoxy-D-glucose + NADPH + H+ (R03392, EC 1.17.1.1). Catalysed by CDP-4-dehydro-6-deoxyglucose reductase, E3: ascD; CDP-4-dehydro-6-deoxyglucose reductase, E1: y1070.
Step 4: CDP-4-dehydro-3,6-dideoxy-D-glucose <=> CDP-3,6-dideoxy-D-glucose. CDP-3,6-dideoxy-D-glucose + NADP+ <=> CDP-4-dehydro-3,6-dideoxy-D-glucose + NADPH + H+ (R04265, EC 1.1.1.342). Catalysed by CDP-paratose synthetase: y1071.
Step 5: CDP-3,6-dideoxy-D-glucose <=> CDP-3,6-dideoxy-D-mannose. Reaction R04266. No gene is listed for this step.

[Methylcitrate cycle (module M00982, partly present)]
Step 1: Oxaloacetate + Propanoyl-CoA <=> 2-Methylcitrate. Reaction R00931. No gene is listed for this step.
Step 2: 2-Methylcitrate <=> 2-Methyl-trans-aconitate. Reaction R11263. No gene is listed for this step.
Step 3: 2-Methyl-trans-aconitate <=> (Z)-But-2-ene-1,2,3-tricarboxylate. Reaction R11264. No gene is listed for this step.
Step 4: (Z)-But-2-ene-1,2,3-tricarboxylate <=> (2S,3R)-3-Hydroxybutane-1,2,3-tricarboxylate. (2S,3R)-3-Hydroxybutane-1,2,3-tricarboxylate <=> (Z)-But-2-ene-1,2,3-tricarboxylate + H2O (R04425, EC 4.2.1.99). Catalysed by aconitate hydratase 2 / 2-methylisocitrate dehydratase: acnB; aconitate hydratase A / 2-methylisocitrate dehydratase: acnA.
Step 5: (2S,3R)-3-Hydroxybutane-1,2,3-tricarboxylate <=> Succinate. (2S,3R)-3-Hydroxybutane-1,2,3-tricarboxylate <=> Pyruvate + Succinate (R00409, EC 4.1.3.30). Catalysed by isocitrate/methylisocitrate lyase: aceA.
Step 6: Succinate <=> Fumarate. Reaction R02164 (sdhA, sdhB, sdhC, sdhD, frdA, frdB, frdC, frdD), as in step 8 of module M00009.
Step 7: Fumarate <=> (S)-Malate. Reaction R01082 (fumA, fumC), as in step 9 of module M00009.
Step 8: (S)-Malate <=> Oxaloacetate. Reaction R00342 (mdh), as in step 10 of module M00009.

[Adenine ribonucleotide degradation, AMP => Urate (module M00958, partly present)]
Step 1: AMP <=> IMP. Reaction R00181. No gene is listed for this step.
Step 2: IMP <=> Inosine. IMP + H2O <=> Inosine + Orthophosphate (R01126, EC 3.1.3.5, 3.1.3.-). Catalysed by 5'-nucleotidase: nagD (y1199); 5'/3'-nucleotidase: surE (y0831); GMP/IMP 5'-nucleotidase: y3921.
Step 3: From the substrate of step 1: AMP <=> Adenosine. AMP + H2O <=> Adenosine + Orthophosphate (R00183, EC 3.1.3.5). Catalysed by 5'-nucleotidase: nagD; 5'/3'-nucleotidase: surE.
Step 4: Adenosine <=> Inosine. Adenosine + H2O <=> Inosine + Ammonia (R01560, EC 3.5.4.4). Catalysed by purine-nucleoside/S-methyl-5'-thioadenosine phosphorylase / adenosine deaminase: y0913.
